cyanate degradation in an organism or community that the file does not name
Subsystem of SoFBA (taritkonuntakiet/dphil-fba-models), a genome-scale metabolic model of an organism or community that the file does not name. It holds 6 reactions and 16 genes.

reaction | equation | compartment | EC | gene rule | PMID
RXN0_5224_c_day: RXN0-5224:NIL | CARBON-DIOXIDE + H2O <-> HCO3 + H+ | cytosol | 4.2.1.1 | (SOLYC10G083890.1) or (SOLYC09G008420.2) or (SOLYC02G062600.2) or (SOLYC06G075060.1) or (SOLYC04G080570.2) or (SOLYC09G009830.2) or (SOLYC02G067750.2) or (SOLYC05G005490.2) or (SOLYC06G075050.1) or (SOLYC02G085040.2) or (SOLYC10G079270.1) or (SOLYC09G010970.2) or (SOLYC03G019720.2) or (SOLYC11G069640.1) or (SOLYC06G075070.2) or (SOLYC02G086820.2) | -
RXN0_5224_p_day: RXN0-5224:NIL | CARBON-DIOXIDE + H2O <-> H+ + HCO3 | compartment p | 4.2.1.1 | (SOLYC10G083890.1) or (SOLYC09G008420.2) or (SOLYC02G062600.2) or (SOLYC06G075060.1) or (SOLYC04G080570.2) or (SOLYC09G009830.2) or (SOLYC02G067750.2) or (SOLYC05G005490.2) or (SOLYC06G075050.1) or (SOLYC02G085040.2) or (SOLYC10G079270.1) or (SOLYC09G010970.2) or (SOLYC03G019720.2) or (SOLYC11G069640.1) or (SOLYC06G075070.2) or (SOLYC02G086820.2) | -
RXN0_5224_m_day: RXN0-5224:NIL | H2O + CARBON-DIOXIDE <-> H+ + HCO3 | mitochondrion | 4.2.1.1 | (SOLYC10G083890.1) or (SOLYC09G008420.2) or (SOLYC02G062600.2) or (SOLYC06G075060.1) or (SOLYC04G080570.2) or (SOLYC09G009830.2) or (SOLYC02G067750.2) or (SOLYC05G005490.2) or (SOLYC06G075050.1) or (SOLYC02G085040.2) or (SOLYC10G079270.1) or (SOLYC09G010970.2) or (SOLYC03G019720.2) or (SOLYC11G069640.1) or (SOLYC06G075070.2) or (SOLYC02G086820.2) | -
RXN0_5224_c_night: RXN0-5224:NIL | CARBON-DIOXIDE + H2O <-> HCO3 + H+ | cytosol | 4.2.1.1 | (SOLYC10G083890.1) or (SOLYC09G008420.2) or (SOLYC02G062600.2) or (SOLYC06G075060.1) or (SOLYC04G080570.2) or (SOLYC09G009830.2) or (SOLYC02G067750.2) or (SOLYC05G005490.2) or (SOLYC06G075050.1) or (SOLYC02G085040.2) or (SOLYC10G079270.1) or (SOLYC09G010970.2) or (SOLYC03G019720.2) or (SOLYC11G069640.1) or (SOLYC06G075070.2) or (SOLYC02G086820.2) | -
RXN0_5224_p_night: RXN0-5224:NIL | H2O + CARBON-DIOXIDE <-> H+ + HCO3 | compartment p | 4.2.1.1 | (SOLYC10G083890.1) or (SOLYC09G008420.2) or (SOLYC02G062600.2) or (SOLYC06G075060.1) or (SOLYC04G080570.2) or (SOLYC09G009830.2) or (SOLYC02G067750.2) or (SOLYC05G005490.2) or (SOLYC06G075050.1) or (SOLYC02G085040.2) or (SOLYC10G079270.1) or (SOLYC09G010970.2) or (SOLYC03G019720.2) or (SOLYC11G069640.1) or (SOLYC06G075070.2) or (SOLYC02G086820.2) | -
RXN0_5224_m_night: RXN0-5224:NIL | CARBON-DIOXIDE + H2O <-> H+ + HCO3 | mitochondrion | 4.2.1.1 | (SOLYC10G083890.1) or (SOLYC09G008420.2) or (SOLYC02G062600.2) or (SOLYC06G075060.1) or (SOLYC04G080570.2) or (SOLYC09G009830.2) or (SOLYC02G067750.2) or (SOLYC05G005490.2) or (SOLYC06G075050.1) or (SOLYC02G085040.2) or (SOLYC10G079270.1) or (SOLYC09G010970.2) or (SOLYC03G019720.2) or (SOLYC11G069640.1) or (SOLYC06G075070.2) or (SOLYC02G086820.2) | -

Genes: SOLYC10G083890.1, SOLYC09G008420.2, SOLYC02G062600.2, SOLYC06G075060.1, SOLYC04G080570.2, SOLYC09G009830.2, SOLYC02G067750.2, SOLYC05G005490.2, SOLYC06G075050.1, SOLYC02G085040.2, SOLYC10G079270.1, SOLYC09G010970.2, SOLYC03G019720.2, SOLYC11G069640.1, SOLYC06G075070.2, SOLYC02G086820.2